# Biosynthesis of nucleotide sugars - Francisella sp. MA067296
KEGG pathway frm01250
Organism: Francisella sp. MA067296 (Prokaryotes > Bacteria > other Gammaproteobacteria > Francisella)
Derived from the reference map by orthology, which does not show that the pathway is active here.
Class: Pathway map

[UDP-MurNAc biosynthesis, Fru-6P => UDP-MurNAc (module M00995, complete in this genome)]
1. D-Fructose 6-phosphate => D-Glucosamine 6-phosphate. L-Glutamine + D-Fructose 6-phosphate <=> L-Glutamate + D-Glucosamine 6-phosphate (R00768, EC 2.6.1.16). Catalysed by glutamine---fructose-6-phosphate transaminase (isomerizing): BBG19_0682, BBG19_1313.
2. D-Glucosamine 6-phosphate => alpha-D-Glucosamine 1-phosphate. alpha-D-Glucosamine 1-phosphate <=> D-Glucosamine 6-phosphate (R02060, EC 5.4.2.10). Catalysed by phosphoglucosamine mutase: BBG19_1593.
3. alpha-D-Glucosamine 1-phosphate => N-Acetyl-alpha-D-glucosamine 1-phosphate. Acetyl-CoA + alpha-D-Glucosamine 1-phosphate <=> CoA + N-Acetyl-alpha-D-glucosamine 1-phosphate (R05332, EC 2.3.1.157). Catalysed by bifunctional UDP-N-acetylglucosamine pyrophosphorylase / glucosamine-1-phosphate N-acetyltransferase: BBG19_1314.
4. N-Acetyl-alpha-D-glucosamine 1-phosphate => UDP-N-acetyl-alpha-D-glucosamine. UTP + N-Acetyl-alpha-D-glucosamine 1-phosphate <=> Diphosphate + UDP-N-acetyl-alpha-D-glucosamine (R00416, EC 2.7.7.23). Catalysed by bifunctional UDP-N-acetylglucosamine pyrophosphorylase / glucosamine-1-phosphate N-acetyltransferase: BBG19_1314.
5. UDP-N-acetyl-alpha-D-glucosamine => UDP-N-acetyl-3-(1-carboxyvinyl)-D-glucosamine. Phosphoenolpyruvate + UDP-N-acetyl-alpha-D-glucosamine <=> UDP-N-acetyl-3-(1-carboxyvinyl)-D-glucosamine + Orthophosphate (R00660, EC 2.5.1.7). Catalysed by UDP-N-acetylglucosamine 1-carboxyvinyltransferase: BBG19_1347.
6. UDP-N-acetyl-3-(1-carboxyvinyl)-D-glucosamine => UDP-N-acetylmuramate. UDP-N-acetylmuramate + NAD+ <=> UDP-N-acetyl-3-(1-carboxyvinyl)-D-glucosamine + NADH + H+ (R03191, EC 1.3.1.98). Catalysed by UDP-N-acetylmuramate dehydrogenase: BBG19_1346. Alternatively: UDP-N-acetylmuramate + NADP+ <=> UDP-N-acetyl-3-(1-carboxyvinyl)-D-glucosamine + NADPH + H+ (R03192, EC 1.3.1.98). Catalysed by UDP-N-acetylmuramate dehydrogenase: BBG19_1346.

[CMP-KDO biosynthesis, ribulose-5P => CMP-KDO (module M00063, complete in this genome)]
1. D-Ribulose 5-phosphate => D-Arabinose 5-phosphate. D-Arabinose 5-phosphate <=> D-Ribulose 5-phosphate (R01530, EC 5.3.1.13). Catalysed by arabinose-5-phosphate isomerase: BBG19_0592.
2. D-Arabinose 5-phosphate => 3-Deoxy-D-manno-octulosonate 8-phosphate. 3-Deoxy-D-manno-octulosonate 8-phosphate + Orthophosphate <=> Phosphoenolpyruvate + D-Arabinose 5-phosphate + H2O (R03254, EC 2.5.1.55). Catalysed by 2-dehydro-3-deoxyphosphooctonate aldolase (KDO 8-P synthase): BBG19_0521.
3. 3-Deoxy-D-manno-octulosonate 8-phosphate => 3-Deoxy-D-manno-octulosonate. 3-Deoxy-D-manno-octulosonate 8-phosphate + H2O <=> 3-Deoxy-D-manno-octulosonate + Orthophosphate (R03350, EC 3.1.3.45). Catalysed by 3-deoxy-D-manno-octulosonate 8-phosphate phosphatase (KDO 8-P phosphatase): BBG19_0785.
4. 3-Deoxy-D-manno-octulosonate => CMP-3-deoxy-D-manno-octulosonate. CTP + 3-Deoxy-D-manno-octulosonate <=> Diphosphate + CMP-3-deoxy-D-manno-octulosonate (R03351, EC 2.7.7.38). Catalysed by 3-deoxy-manno-octulosonate cytidylyltransferase (CMP-KDO synthetase): BBG19_0950.

[UDP-GalNAcA biosynthesis, UDP-GlcNAc => UDP-GalNAcA (module M01036, complete in this genome)]
1. UDP-N-acetyl-alpha-D-glucosamine => UDP-N-acetyl-2-amino-2-deoxy-D-glucuronate. UDP-N-acetyl-alpha-D-glucosamine + 2 NAD+ + H2O <=> UDP-N-acetyl-2-amino-2-deoxy-D-glucuronate + 2 NADH + 2 H+ (R00421, EC 1.1.1.136). Catalysed by UDP-N-acetyl-D-glucosamine/UDP-N-acetyl-D-galactosamine dehydrogenase: BBG19_0356.
2. UDP-N-acetyl-2-amino-2-deoxy-D-glucuronate <=> UDP-N-acetyl-D-galactosaminuronic acid (R08706, EC 5.1.3.45). Catalysed by UDP-N-acetylglucosamine/UDP-N-acetyl-alpha-D-glucosaminouronate 4-epimerase: BBG19_0358.
3. From the substrate of step 1: UDP-N-acetyl-alpha-D-glucosamine <=> UDP-N-acetyl-D-galactosamine (R00418, EC 5.1.3.7). Catalysed by UDP-N-acetylglucosamine/UDP-N-acetyl-alpha-D-glucosaminouronate 4-epimerase: BBG19_0358.
4. UDP-N-acetyl-D-galactosamine => UDP-N-acetyl-D-galactosaminuronic acid. UDP-N-acetyl-D-galactosamine + 2 NAD+ + H2O <=> UDP-N-acetyl-D-galactosaminuronic acid + 2 NADH + 2 H+ (R06894, EC 1.1.1.-). Catalysed by UDP-N-acetyl-D-glucosamine/UDP-N-acetyl-D-galactosamine dehydrogenase: BBG19_0356.

[UDP-Glc biosynthesis, Glc => UDP-Glc (module M00549, complete in this genome)]
1. alpha-D-Glucose => alpha-D-Glucose 6-phosphate. ATP + alpha-D-Glucose <=> ADP + alpha-D-Glucose 6-phosphate (R01786, EC 2.7.1.2). Catalysed by glucokinase: BBG19_1337; glucokinase: BBG19_0526, BBG19_0527.
2. alpha-D-Glucose 6-phosphate => D-Glucose 1-phosphate. D-Glucose 1-phosphate <=> alpha-D-Glucose 6-phosphate (R00959, EC 5.4.2.2). Catalysed by phosphoglucomutase: BBG19_1282.
3. D-Glucose 1-phosphate => UDP-glucose. UTP + D-Glucose 1-phosphate <=> Diphosphate + UDP-glucose (R00289, EC 2.7.7.9). Catalysed by UTP--glucose-1-phosphate uridylyltransferase: BBG19_0982.

[GDP-Man biosynthesis, Fru-6P => GDP-Man (module M01000, complete in this genome)]
1. D-Fructose 6-phosphate <=> D-Mannose 6-phosphate. D-Mannose 6-phosphate <=> D-Fructose 6-phosphate (R00772, EC 5.3.1.8). Catalysed by mannose-6-phosphate isomerase: BBG19_1384.
2. D-Mannose 6-phosphate <=> D-Mannose 1-phosphate (R01818, EC 5.4.2.8). Catalysed by phosphomannomutase: BBG19_0383.
3. D-Mannose 1-phosphate => GDP-mannose. GTP + D-Mannose 1-phosphate <=> Diphosphate + GDP-mannose (R00885, EC 2.7.7.13). Catalysed by mannose-1-phosphate guanylyltransferase: BBG19_0382.

[UDP-Gal biosynthesis, Gal => UDP-Gal (module M00554, complete in this genome)]
1. alpha-D-Galactose => alpha-D-Galactose 1-phosphate. ATP + alpha-D-Galactose <=> ADP + alpha-D-Galactose 1-phosphate (R01092, EC 2.7.1.6). Catalysed by galactokinase: BBG19_0948.
2. alpha-D-Galactose 1-phosphate => UDP-alpha-D-galactose. UDP-glucose + alpha-D-Galactose 1-phosphate <=> D-Glucose 1-phosphate + UDP-alpha-D-galactose (R00955, EC 2.7.7.12). Catalysed by UDPglucose--hexose-1-phosphate uridylyltransferase: BBG19_0947.

[GDP-L-Fuc biosynthesis, GDP-Man => GDP-L-Fuc (module M01016, complete in this genome)]
1. GDP-mannose => GDP-4-dehydro-6-deoxy-D-mannose. GDP-mannose <=> GDP-4-dehydro-6-deoxy-D-mannose + H2O (R00888, EC 4.2.1.47). Catalysed by GDPmannose 4,6-dehydratase: BBG19_0611.
2. GDP-4-dehydro-6-deoxy-D-mannose => GDP-L-fucose. GDP-L-fucose + NADP+ <=> GDP-4-dehydro-6-deoxy-D-mannose + NADPH + H+ (R05692, EC 1.1.1.271). Catalysed by GDP-L-fucose synthase: BBG19_0612.

[dTDP-L-Rha biosynthesis, Glc-1P => dTDP-L-Rha (module M00793, partly present)]
1. D-Glucose 1-phosphate => dTDP-glucose. dTTP + D-Glucose 1-phosphate <=> Diphosphate + dTDP-glucose (R02328, EC 2.7.7.24). Catalysed by glucose-1-phosphate thymidylyltransferase: BBG19_0369.
2. dTDP-glucose => dTDP-4-oxo-6-deoxy-D-glucose. dTDP-glucose <=> dTDP-4-oxo-6-deoxy-D-glucose + H2O (R06513, EC 4.2.1.46). Catalysed by dTDP-glucose 4,6-dehydratase: BBG19_0372.
3. dTDP-4-oxo-6-deoxy-D-glucose => dTDP-4-dehydro-beta-L-rhamnose. Reaction R06514. No gene is listed for this step.
4. dTDP-4-dehydro-beta-L-rhamnose => dTDP-L-rhamnose. Reaction R02777. No gene is listed for this step.

[Further reactions]
  UDP-N-acetyl-alpha-D-glucosamine => UDP-2-acetamido-4-dehydro-2,6-dideoxyglucose. UDP-N-acetyl-alpha-D-glucosamine <=> UDP-2-acetamido-4-dehydro-2,6-dideoxyglucose + H2O (R10266, EC 4.2.1.135). Catalysed by UDP-N-acetylglucosamine 4,6-dehydratase: BBG19_0349.
  Sedoheptulose 7-phosphate <=> D-glycero-beta-D-manno-Heptose 7-phosphate (R05645, EC 5.3.1.28). Catalysed by D-sedoheptulose 7-phosphate isomerase: BBG19_0072.
  Sedoheptulose 7-phosphate <=> D-glycero-alpha-D-manno-Heptose 7-phosphate (R09769, EC 5.3.1.28). Catalysed by D-sedoheptulose 7-phosphate isomerase: BBG19_0072.
  1,6-Anhydro-N-acetyl-beta-muramate => N-Acetylmuramic acid 6-phosphate. ATP + 1,6-Anhydro-N-acetyl-beta-muramate + H2O <=> ADP + N-Acetylmuramic acid 6-phosphate (R12755, EC 2.7.1.170). Catalysed by anhydro-N-acetylmuramic acid kinase: BBG19_0467.
  UDP-glucose <=> UDP-alpha-D-galactose (R00291, EC 5.1.3.2). Catalysed by UDP-glucose 4-epimerase: BBG19_0595, BBG19_0606.
  D-Glucose 1-phosphate => ADP-glucose. ATP + D-Glucose 1-phosphate <=> Diphosphate + ADP-glucose (R00948, EC 2.7.7.27). Catalysed by glucose-1-phosphate adenylyltransferase: BBG19_1281.
  alpha-D-Glucose 6-phosphate <=> D-Fructose 6-phosphate (R13199, EC 5.3.1.9). Catalysed by glucose-6-phosphate isomerase: BBG19_1168.
  D-Fructose => D-Fructose 6-phosphate. ATP + D-Fructose <=> ADP + D-Fructose 6-phosphate (R00760, EC 2.7.1.4). Catalysed by fructokinase: BBG19_1183.

[Modules complete in this genome]
  CMP-KDO biosynthesis, ribulose-5P => CMP-KDO (M00063)
  UDP-Glc biosynthesis, Glc => UDP-Glc (M00549)
  UDP-Gal biosynthesis, Gal => UDP-Gal (M00554)
  UDP-GlcNAc biosynthesis, prokaryotes, Fru-6P => UDP-GlcNAc (M00909)
  UDP-MurNAc biosynthesis, Fru-6P => UDP-MurNAc (M00995)
  GDP-L-Fuc biosynthesis, GDP-Man => GDP-L-Fuc (M01016)
  UDP-GalNAcA biosynthesis, UDP-GlcNAc => UDP-GalNAcA (M01036)
  GDP-Man biosynthesis, Fru-6P => GDP-Man (M01000)
